One subsystem of FNEB6-bin-4 (celawson87/reverseEcology), a genome-scale metabolic model of an organism or community that the file does not name: 16 reactions and 17 genes.
The model file names no subsystems; reactions are grouped by the subsystem or pathway that their identifiers have in BiGG, VMH, KEGG or MetaCyc, so a group may be only a fragment of its pathway.

1. Uroporphyrinogen I carboxy-lyase, EC 4.1.1.37
   4 H+ + UroporphyrinogenI <-> 4 CO2 + CoproporphyrinogenI  (cytosol)
   Genes: FNEB6-bin-4_CDS_4386

2. 5 aminolevulinate hydro lyase adding 5 aminolevulinate and cyclizing porphobilinogen forming, EC 4.2.1.24
   2 5-Aminolevulinate -> 2 H2O + H+ + Porphobilinogen  (cytosol)
   Genes: FNEB6-bin-4_CDS_4391

3. porphobilinogen 4 2 carboxyethyl 3 carboxymethylpyrrol 2 ylmethyltransferase hydrolysing, EC 2.5.1.61, 4.3.1.8
   H2O + 4 Porphobilinogen -> 4 NH3 + Hydroxymethylbilane  (cytosol)
   Genes: FNEB6-bin-4_CDS_2842 or FNEB6-bin-4_CDS_4390

4. Hydroxymethylbilane hydro-lyase(cyclizing), EC 4.2.1.75
   Hydroxymethylbilane <-> H2O + UroporphyrinogenIII  (cytosol)
   Genes: FNEB6-bin-4_CDS_2841 or FNEB6-bin-4_CDS_3710

5. Uroporphyrinogen-III carboxy-lyase, EC 4.1.1.37
   4 H+ + UroporphyrinogenIII <-> 4 CO2 + CoproporphyrinogenIII  (cytosol)
   Genes: FNEB6-bin-4_CDS_4386

6. Coproporphyrinogen:oxygen oxidoreductase(decarboxylating), EC 1.3.3.3
   O2 + 2 H+ + CoproporphyrinogenIII <-> 2 H2O + 2 CO2 + ProtoporphyrinogenIX  (cytosol)
   Genes: FNEB6-bin-4_CDS_3439

7. Protoporphyrinogen-IX:oxygen oxidoreductase, EC 1.3.3.4
   3 O2 + 2 ProtoporphyrinogenIX <-> 6 H2O + 2 Protoporphyrin  (cytosol)
   Genes: FNEB6-bin-4_CDS_2846 or FNEB6-bin-4_CDS_4387

8. protoheme ferro lyase protoporphyrin forming, EC 4.99.1.1
   Protoporphyrin + Fe2+ <-> Heme + 2 H+  (cytosol)
   Genes: FNEB6-bin-4_CDS_4389

9. protoheme IX farnesyltransferase, EC 2.5.1.-
   H2O + Heme + Farnesyldiphosphate <-> PPi + H+ + hemeO  (cytosol)
   Genes: FNEB6-bin-4_CDS_5191

10. Adenosyl cobinamide kinase, EC 2.7.1.156
   ATP + Adenosyl cobinamide <-> ADP + H+ + Adenosyl cobinamide phosphate  (cytosol)
   Genes: FNEB6-bin-4_CDS_3740 or FNEB6-bin-4_CDS_3642

11. rxn04413, EC 2.7.1.156
   GTP + Adenosyl cobinamide <-> GDP + H+ + Adenosyl cobinamide phosphate  (cytosol)
   Genes: FNEB6-bin-4_CDS_3642 or FNEB6-bin-4_CDS_3740

12. (S)-4-Amino-5-oxopentanoate 4,5-aminomutase, EC 5.4.3.8
   5-Aminolevulinate <-> L-Glutamate1-semialdehyde  (cytosol)
   Genes: FNEB6-bin-4_CDS_4392

13. L glutamate semialdehyde NADP oxidoreductaseL glutamyl tRNAGlu forming, EC 1.2.1.70
   NADPH + H+ + L-Glutamyl-tRNA-Glu <-> NADP + L-Glutamate1-semialdehyde + tRNA-Glu  (cytosol)
   Genes: FNEB6-bin-4_CDS_4385

14. L-Glutamate:tRNA(Glu) ligase (AMP-forming), EC 6.1.1.17, 6.1.1.24
   ATP + L-Glutamate + tRNA-Glu -> PPi + AMP + H+ + L-Glutamyl-tRNA-Glu  (cytosol)
   Genes: FNEB6-bin-4_CDS_4519

15. precorrin-8X methylmutase, EC 5.4.1.2, 5.4.99.60
   2 H+ + Cobalt-precorrin 8 <-> Cobyrinate  (cytosol)
   Genes: FNEB6-bin-4_CDS_2754

16. Precorrin 8X 11,12-methylmutase, EC 5.4.1.2, 5.4.99.61
   3 H+ + Precorrin 8 <-> Hydrogenobyrinate  (cytosol)
   Genes: FNEB6-bin-4_CDS_2754

Genes: FNEB6-bin-4_CDS_4386, FNEB6-bin-4_CDS_2842, FNEB6-bin-4_CDS_4390, FNEB6-bin-4_CDS_2841, FNEB6-bin-4_CDS_3710, FNEB6-bin-4_CDS_4519, FNEB6-bin-4_CDS_4391, FNEB6-bin-4_CDS_3740, FNEB6-bin-4_CDS_3642, FNEB6-bin-4_CDS_4392, FNEB6-bin-4_CDS_2754, FNEB6-bin-4_CDS_5191, FNEB6-bin-4_CDS_3439, FNEB6-bin-4_CDS_2846, FNEB6-bin-4_CDS_4387, FNEB6-bin-4_CDS_4385, FNEB6-bin-4_CDS_4389

Subsystem: Porphyrin and chlorophyll metabolism